# De Novo Triacylglycerol Biosynthesis TG(i-20:0/16:0/i-14:0) (SMP0040002, PW040906)

Organism: Homo sapiens
Category: Metabolite Pathway / Metabolic

## Description
A triglyceride (TG, triacylglycerol, TAG, or triacylglyceride) is an ester derived from glycerol and three fatty acids. Triglycerides are the main constituents of body fat in humans and other animals, as well as vegetable fat. They are also present in the blood to enable the bidirectional transference of adipose fat and blood glucose from the liver, and are a major component of human skin oils. (Wikipedia) De novo biosynthesis of triglycerides is also known as the phosphatidic acid pathway, and it is mainly associated with the liver and adipose tissue. All membrane-localized enzymes are coloured dark green in the image. First, dihydroxyacetone phosphate (or glycerone phosphate) from glycolysis is used by the cytosolic enzyme glycerol-3-phosphate dehydrogenase [NAD(+)] to synthesize sn-glycerol 3-phosphate. Second, the mitochondrial outer membrane enzyme glycerol-3-phosphate acyltransferase esterifies an acyl-group to the sn-1 position of sn-glycerol 3-phosphate to form 1-acyl-sn-glycerol 3-phosphate (lysophosphatidic acid or LPA). The next three steps are localized to the endoplasmic reticulum membrane. The enzyme 1-acyl-sn-glycerol-3-phosphate acyltransferase converts LPA into phosphatidic acid (1,2-diacyl-sn-glycerol 3-phosphate) by esterifying an acyl-group to the sn-2 position of the glycerol backbone. Next, magnesium-dependent phosphatidate phosphatase catalyzes the conversion of phosphatidic acid into diacylglycerol. Last, the enzyme diacylglycerol O-acyltransferase synthesizes triacylglycerol from diacylglycerol and a fatty acyl-CoA.

## Proteins
Glycerol-3-phosphate acyltransferase 1, mitochondrial (GPAM, Q9HCL2); Glycerol-3-phosphate dehydrogenase [NAD(+)], cytoplasmic (GPD1, P21695); 1-acyl-sn-glycerol-3-phosphate acyltransferase alpha (AGPAT1, Q99943); Diacylglycerol O-acyltransferase 1 (DGAT1, O75907); Phosphatidate phosphatase LPIN1 (LPIN1, Q14693)

## Metabolites
Coenzyme A; DG(i-20:0/16:0/0:0); Dihydroxyacetone phosphate; Glycerol 3-phosphate; Hydrogen Ion; Isoeicosanoyl-CoA; Isotetradecanoyl-CoA; LPA(i-20:0/0:0); NAD; NADH; PA(i-20:0/16:0); Palmityl-CoA; Phosphate; TG(i-20:0/16:0/i-14:0); Water

## Reactions and transport
1. NADH + Dihydroxyacetone phosphate + Hydrogen Ion => NAD + Glycerol 3-phosphate; catalyst: Glycerol-3-phosphate dehydrogenase [NAD(+)], cytoplasmic (GPD1)
2. Isoeicosanoyl-CoA + Glycerol 3-phosphate => Coenzyme A + LPA(i-20:0/0:0); catalyst: Glycerol-3-phosphate acyltransferase 1, mitochondrial (GPAM)
3. LPA(i-20:0/0:0) + Palmityl-CoA => Coenzyme A + PA(i-20:0/16:0); catalyst: 1-acyl-sn-glycerol-3-phosphate acyltransferase alpha (AGPAT1)
4. PA(i-20:0/16:0) + Water => DG(i-20:0/16:0/0:0) + Phosphate; catalyst: Phosphatidate phosphatase LPIN1 (LPIN1)
5. Isotetradecanoyl-CoA + DG(i-20:0/16:0/0:0) => Coenzyme A + TG(i-20:0/16:0/i-14:0); catalyst: Diacylglycerol O-acyltransferase 1 (DGAT1)

## Linked pathways
Glycolysis via Dihydroxyacetone phosphate

## References
PMID 18238778, PMID 21873652, PMID 16214399, PMID 8944226, PMID 24549054, PMID 7772607, PMID 14702039, PMID 17974005